Transport in Shewanella sp.
Subsystem of Shewanella_sp__NWS_MAG_00001__testmultiplegenomes_RAST_fbamodel_SEED_model (TheMEMOLab/SalmonMicrobialGenomeAtlas_SMGA), a genome-scale metabolic model of Shewanella sp.. It holds 108 reactions and 90 genes.
The model file names no subsystems; reactions are grouped by the subsystem or pathway that their identifiers have in BiGG, VMH, KEGG or MetaCyc, so a group may be only a fragment of its pathway.

reaction | equation | compartment | EC | gene rule | PMID
rxn05561_c0: Transport of dicarboxylates extracellular | H+ [extracellular_0] + Fumarate [extracellular_0] <-> H+ [cytosol_0] + Fumarate [cytosol_0] | several | 2.A.56.-.- | (Shewanella_sp._NWS_MAG_00001__testmultiplegenomes.RAST.CDS.1310 or Shewanella_sp._NWS_MAG_00001__testmultiplegenomes.RAST.CDS.3386) or Shewanella_sp._NWS_MAG_00001__testmultiplegenomes.RAST.CDS.203 | -
rxn08734_c0: hydrogenase (ubiquinone-8: 2 protons) (periplasm) | 2 H+ [cytosol_0] + H2 [cytosol_0] + Ubiquinone-8 [cytosol_0] -> 2 H+ [extracellular_0] + Ubiquinol-8 [cytosol_0] | several | 1.18.99.1 | Shewanella_sp._NWS_MAG_00001__testmultiplegenomes.RAST.CDS.1046 or Shewanella_sp._NWS_MAG_00001__testmultiplegenomes.RAST.CDS.1043 | -
rxn09295_c0: NAD(P) transhydrogenase (periplasm) | NADH [cytosol_0] + NADP [cytosol_0] + 2 H+ [extracellular_0] -> NAD [cytosol_0] + NADPH [cytosol_0] + 2 H+ [cytosol_0] | several | 1.6.1.1 | Shewanella_sp._NWS_MAG_00001__testmultiplegenomes.RAST.CDS.2761 or Shewanella_sp._NWS_MAG_00001__testmultiplegenomes.RAST.CDS.2760 or Shewanella_sp._NWS_MAG_00001__testmultiplegenomes.RAST.CDS.2762 | -
rxn05466_c0: Ammonia transport via diffusion | NH3 [extracellular_0] <-> NH3 [cytosol_0] | several | - | Shewanella_sp._NWS_MAG_00001__testmultiplegenomes.RAST.CDS.2758 or Shewanella_sp._NWS_MAG_00001__testmultiplegenomes.RAST.CDS.462 | -
rxn05145_c0: phosphate transporting ATPase | H2O [cytosol_0] + ATP [cytosol_0] + Phosphate [extracellular_0] -> ADP [cytosol_0] + 2 Phosphate [cytosol_0] + H+ [cytosol_0] | several | 3.6.3.27, 3.A.1.7.-, 7.3.2.1 | Shewanella_sp._NWS_MAG_00001__testmultiplegenomes.RAST.CDS.1658 | -
rxn05488_c0: acetate reversible transport via proton symport | Acetate [extracellular_0] + H+ [extracellular_0] <-> Acetate [cytosol_0] + H+ [cytosol_0] | several | 2.A.1.13.- | Shewanella_sp._NWS_MAG_00001__testmultiplegenomes.RAST.CDS.759 | -
rxn05602_c0: L-lactate reversible transport via proton symport | H+ [extracellular_0] + L-Lactate [extracellular_0] <-> H+ [cytosol_0] + L-Lactate [cytosol_0] | several | - | Shewanella_sp._NWS_MAG_00001__testmultiplegenomes.RAST.CDS.955 | -
rxn05312_c0: Inorganic phosphate transporter | Phosphate [cytosol_0] + H+ [cytosol_0] -> Phosphate [extracellular_0] + H+ [extracellular_0] | several | 2.A.20.-.- | Shewanella_sp._NWS_MAG_00001__testmultiplegenomes.RAST.CDS.3309 | -
rxn05559_c0: formate transport in via proton symport | Formate [extracellular_0] + H+ [extracellular_0] <-> Formate [cytosol_0] + H+ [cytosol_0] | several | - | Shewanella_sp._NWS_MAG_00001__testmultiplegenomes.RAST.CDS.214 or Shewanella_sp._NWS_MAG_00001__testmultiplegenomes.RAST.CDS.2649 | -
rxn10114_c0: formate dehydrogenase (quinone-8: 2 protons) | Formate [cytosol_0] + 3 H+ [cytosol_0] + Ubiquinone-8 [cytosol_0] -> CO2 [cytosol_0] + 2 H+ [extracellular_0] + Ubiquinol-8 [cytosol_0] | several | 1.2.2.1 | Shewanella_sp._NWS_MAG_00001__testmultiplegenomes.RAST.CDS.3363 and Shewanella_sp._NWS_MAG_00001__testmultiplegenomes.RAST.CDS.3362 and (Shewanella_sp._NWS_MAG_00001__testmultiplegenomes.RAST.CDS.2084 or Shewanella_sp._NWS_MAG_00001__testmultiplegenomes.RAST.CDS.2261) and Shewanella_sp._NWS_MAG_00001__testmultiplegenomes.RAST.CDS.3361 | -
rxn05651_c0: sulfate transport in via proton symport | Sulfate [extracellular_0] + H+ [extracellular_0] <-> Sulfate [cytosol_0] + H+ [cytosol_0] | several | 2.A.53.-.- | Shewanella_sp._NWS_MAG_00001__testmultiplegenomes.RAST.CDS.2942 | -
rxn05468_c0: O2 transport via diffusion | O2 [extracellular_0] -> O2 [cytosol_0] | several | - | unknown gene | -
rxn05467_c0: CO2 transporter via diffusion | CO2 [extracellular_0] <-> CO2 [cytosol_0] | several | - | unknown gene | -
rxn10471_c0: Methane Transport | Methane [extracellular_0] <-> Methane [cytosol_0] | several | - | unknown gene | -
rxn05209_c0: Proton sodium antiport | 2 H+ [cytosol_0] + Na+ [extracellular_0] <-> 2 H+ [extracellular_0] + Na+ [cytosol_0] | several | - | Shewanella_sp._NWS_MAG_00001__testmultiplegenomes.RAST.CDS.866 or (Shewanella_sp._NWS_MAG_00001__testmultiplegenomes.RAST.CDS.2029 or Shewanella_sp._NWS_MAG_00001__testmultiplegenomes.RAST.CDS.2552) or Shewanella_sp._NWS_MAG_00001__testmultiplegenomes.RAST.CDS.2156 or (Shewanella_sp._NWS_MAG_00001__testmultiplegenomes.RAST.CDS.2485 or Shewanella_sp._NWS_MAG_00001__testmultiplegenomes.RAST.CDS.713) or Shewanella_sp._NWS_MAG_00001__testmultiplegenomes.RAST.CDS.2336 or Shewanella_sp._NWS_MAG_00001__testmultiplegenomes.RAST.CDS.1447 or Shewanella_sp._NWS_MAG_00001__testmultiplegenomes.RAST.CDS.1445 or Shewanella_sp._NWS_MAG_00001__testmultiplegenomes.RAST.CDS.1448 or Shewanella_sp._NWS_MAG_00001__testmultiplegenomes.RAST.CDS.1446 or Shewanella_sp._NWS_MAG_00001__testmultiplegenomes.RAST.CDS.2478 or Shewanella_sp._NWS_MAG_00001__testmultiplegenomes.RAST.CDS.1337 | -
rxn08691_c0: hydrogen transport via diffusion (extracellular to periplasm) | H2 [cytosol_0] <-> H2 [extracellular_0] | several | - | unknown gene | -
rxn05319_c0: H2Ot5 | H2O [extracellular_0] <-> H2O [cytosol_0] | several | - | unknown gene | -
rxn05226_c0: D glucose transport via PEP Pyr PTS | D-Glucose [extracellular_0] + Phosphoenolpyruvate [cytosol_0] -> Pyruvate [cytosol_0] + D-glucose-6-phosphate [cytosol_0] | several | - | unknown gene | -
rxn08689_c0: h2s transport (periplasm) | H2S [cytosol_0] -> H2S [extracellular_0] | several | - | unknown gene | -
rxn14414_c0: cytochrome-c reductase (menaquinol: 2 protons) | 2 Cytochrome-C-ox [cytosol_0] + Menaquinol 8 [cytosol_0] -> 2 Cytochrome-C-red [cytosol_0] + 2 H+ [extracellular_0] + Menaquinone 8 [cytosol_0] | several | - | unknown gene | -
rxn05654_c0: Transport of succinate extracellular | Succinate [extracellular_0] + H+ [extracellular_0] <-> Succinate [cytosol_0] + H+ [cytosol_0] | several | 2.A.56.-.- | Shewanella_sp._NWS_MAG_00001__testmultiplegenomes.RAST.CDS.759 or (Shewanella_sp._NWS_MAG_00001__testmultiplegenomes.RAST.CDS.1310 or Shewanella_sp._NWS_MAG_00001__testmultiplegenomes.RAST.CDS.3386) or Shewanella_sp._NWS_MAG_00001__testmultiplegenomes.RAST.CDS.203 | -
rxn11268_c0: phosphate ABC transporter permease protein | PPi [cytosol_0] + H+ [cytosol_0] -> PPi [extracellular_0] + H+ [extracellular_0] | several | - | Shewanella_sp._NWS_MAG_00001__testmultiplegenomes.RAST.CDS.3309 | -
rxn05687_c0: Transport of putrescine extracellular | H+ [extracellular_0] + Putrescine [extracellular_0] -> H+ [cytosol_0] + Putrescine [cytosol_0] | several | - | Shewanella_sp._NWS_MAG_00001__testmultiplegenomes.RAST.CDS.3337 | -
rxn09214_c0: putrescine/ornithine antiporter (periplasm) | Ornithine [cytosol_0] + Putrescine [extracellular_0] <-> Ornithine [extracellular_0] + Putrescine [cytosol_0] | several | - | Shewanella_sp._NWS_MAG_00001__testmultiplegenomes.RAST.CDS.3337 | -
rxn08153_c0: arginine/ornithine antiporter (periplasm) | L-Arginine [extracellular_0] + Ornithine [cytosol_0] <-> L-Arginine [cytosol_0] + Ornithine [extracellular_0] | several | - | Shewanella_sp._NWS_MAG_00001__testmultiplegenomes.RAST.CDS.1202 or Shewanella_sp._NWS_MAG_00001__testmultiplegenomes.RAST.CDS.1198 | -
rxn05303_c0: ARGt2 | H+ [extracellular_0] + L-Arginine [extracellular_0] <-> H+ [cytosol_0] + L-Arginine [cytosol_0] | several | - | unknown gene | -
rxn08192_c0: Cob(1)alamin transport via ABC system (periplasm) | H2O [cytosol_0] + ATP [cytosol_0] + Cbl [extracellular_0] -> ADP [cytosol_0] + Phosphate [cytosol_0] + H+ [cytosol_0] + Cbl [cytosol_0] | several | 3.6.3.33 | Shewanella_sp._NWS_MAG_00001__testmultiplegenomes.RAST.CDS.953 or Shewanella_sp._NWS_MAG_00001__testmultiplegenomes.RAST.CDS.450 | -
rxn05316_c0: INSt2r | H+ [extracellular_0] + Inosine [extracellular_0] <-> H+ [cytosol_0] + Inosine [cytosol_0] | several | - | Shewanella_sp._NWS_MAG_00001__testmultiplegenomes.RAST.CDS.2607 | -
rxn10157_c0: Succintate transport via proton symport (3 H) | Succinate [extracellular_0] + 3 H+ [extracellular_0] -> Succinate [cytosol_0] + 3 H+ [cytosol_0] | several | - | Shewanella_sp._NWS_MAG_00001__testmultiplegenomes.RAST.CDS.203 | -
rxn05198_c0: Transport of cytidine extracellular | H+ [extracellular_0] + Cytidine [extracellular_0] <-> H+ [cytosol_0] + Cytidine [cytosol_0] | several | - | Shewanella_sp._NWS_MAG_00001__testmultiplegenomes.RAST.CDS.2607 | -
rxn05514_c0: calcium transport in/out via proton antiporter | Ca2+ [cytosol_0] + H+ [extracellular_0] <-> Ca2+ [extracellular_0] + H+ [cytosol_0] | several | 2.A.19.-.- | Shewanella_sp._NWS_MAG_00001__testmultiplegenomes.RAST.CDS.3338 | -
rxn05200_c0: Transport of thymidine extracellular | H+ [extracellular_0] + Thymidine [extracellular_0] <-> H+ [cytosol_0] + Thymidine [cytosol_0] | several | - | Shewanella_sp._NWS_MAG_00001__testmultiplegenomes.RAST.CDS.2607 | -
rxn05539_c0: oligopeptide transporting ATPase | H2O [cytosol_0] + ATP [cytosol_0] + Cys-Gly [extracellular_0] -> ADP [cytosol_0] + Phosphate [cytosol_0] + H+ [cytosol_0] + Cys-Gly [cytosol_0] | several | 3.6.3.23, 3.A.1.5.- | (Shewanella_sp._NWS_MAG_00001__testmultiplegenomes.RAST.CDS.1166 or Shewanella_sp._NWS_MAG_00001__testmultiplegenomes.RAST.CDS.2117) or Shewanella_sp._NWS_MAG_00001__testmultiplegenomes.RAST.CDS.1164 or Shewanella_sp._NWS_MAG_00001__testmultiplegenomes.RAST.CDS.1163 | -
rxn05174_c0: nickel transport via ABC system | H2O [cytosol_0] + ATP [cytosol_0] + Ni2+ [extracellular_0] -> ADP [cytosol_0] + Phosphate [cytosol_0] + H+ [cytosol_0] + Ni2+ [cytosol_0] | several | 3.6.3.24, 7.2.2.i | Shewanella_sp._NWS_MAG_00001__testmultiplegenomes.RAST.CDS.1165 | -
rxn05595_c0: potassium irreversible transport via proton symporter | H+ [extracellular_0] + K+ [extracellular_0] <-> H+ [cytosol_0] + K+ [cytosol_0] | several | 2.A.37.-.- | Shewanella_sp._NWS_MAG_00001__testmultiplegenomes.RAST.CDS.806 or (Shewanella_sp._NWS_MAG_00001__testmultiplegenomes.RAST.CDS.794 or Shewanella_sp._NWS_MAG_00001__testmultiplegenomes.RAST.CDS.807) | -
rxn05317_c0: Transport of deoxyadenosine extracellular | H+ [extracellular_0] + Deoxyadenosine [extracellular_0] <-> H+ [cytosol_0] + Deoxyadenosine [cytosol_0] | several | - | Shewanella_sp._NWS_MAG_00001__testmultiplegenomes.RAST.CDS.2607 | -
rxn05150_c0: zinc transport via ABC system | H2O [cytosol_0] + ATP [cytosol_0] + Zn2+ [extracellular_0] -> ADP [cytosol_0] + Phosphate [cytosol_0] + Zn2+ [cytosol_0] + H+ [cytosol_0] | several | 3.A.1.15.-, 7.2.2.s | Shewanella_sp._NWS_MAG_00001__testmultiplegenomes.RAST.CDS.1752 or Shewanella_sp._NWS_MAG_00001__testmultiplegenomes.RAST.CDS.1753 | -
rxn05199_c0: Uridine permease | H+ [extracellular_0] + Uridine [extracellular_0] <-> H+ [cytosol_0] + Uridine [cytosol_0] | several | - | Shewanella_sp._NWS_MAG_00001__testmultiplegenomes.RAST.CDS.2607 | -
rxn10162_c0: Hexadecanoate transport via proton symport | H+ [extracellular_0] + Palmitate [extracellular_0] <-> H+ [cytosol_0] + Palmitate [cytosol_0] | several | - | Shewanella_sp._NWS_MAG_00001__testmultiplegenomes.RAST.CDS.27 | -
rxn05205_c0: Transport of deoxycytidine extracellular | H+ [extracellular_0] + Deoxycytidine [extracellular_0] <-> H+ [cytosol_0] + Deoxycytidine [cytosol_0] | several | - | Shewanella_sp._NWS_MAG_00001__testmultiplegenomes.RAST.CDS.92 or Shewanella_sp._NWS_MAG_00001__testmultiplegenomes.RAST.CDS.1203 | -
rxn05307_c0: SERt2 | L-Serine [extracellular_0] + H+ [extracellular_0] <-> L-Serine [cytosol_0] + H+ [cytosol_0] | several | 2.A.42.-.- | Shewanella_sp._NWS_MAG_00001__testmultiplegenomes.RAST.CDS.1115 | -
rxn08262_c0: L-carnitine outward transport (H+ antiport) | H+ [extracellular_0] + Carnitine [extracellular_0] <-> H+ [cytosol_0] + Carnitine [cytosol_0] | several | - | Shewanella_sp._NWS_MAG_00001__testmultiplegenomes.RAST.CDS.2182 | -
rxn05217_c0: Aspartate-H+ symport | L-Aspartate [extracellular_0] + H+ [extracellular_0] <-> L-Aspartate [cytosol_0] + H+ [cytosol_0] | several | - | Shewanella_sp._NWS_MAG_00001__testmultiplegenomes.RAST.CDS.3250 | -
rxn10155_c0: L-asparate transport via proton symport (3 H) | L-Aspartate [extracellular_0] + 3 H+ [extracellular_0] -> L-Aspartate [cytosol_0] + 3 H+ [cytosol_0] | several | - | Shewanella_sp._NWS_MAG_00001__testmultiplegenomes.RAST.CDS.203 | -
rxn05496_c0: L-alanine transport in via proton symport | L-Alanine [extracellular_0] + H+ [extracellular_0] <-> L-Alanine [cytosol_0] + H+ [cytosol_0] | several | - | Shewanella_sp._NWS_MAG_00001__testmultiplegenomes.RAST.CDS.1070 | -
rxn05193_c0: Butyro-betaine ABC transport | H2O [cytosol_0] + ATP [cytosol_0] + Butyro-betaine [extracellular_0] -> ADP [cytosol_0] + Phosphate [cytosol_0] + H+ [cytosol_0] + Butyro-betaine [cytosol_0] | several | - | Shewanella_sp._NWS_MAG_00001__testmultiplegenomes.RAST.CDS.184 | -
rxn12848_c0: Gly-Cys ABC transporters | H2O [cytosol_0] + ATP [cytosol_0] + Gly-Cys [extracellular_0] -> ADP [cytosol_0] + Phosphate [cytosol_0] + H+ [cytosol_0] + Gly-Cys [cytosol_0] | several | 3.A.1.5.- | Shewanella_sp._NWS_MAG_00001__testmultiplegenomes.RAST.CDS.2227 or Shewanella_sp._NWS_MAG_00001__testmultiplegenomes.RAST.CDS.2226 | -
rxn05202_c0: Xanthine ion-coupled transport | H+ [extracellular_0] + XAN [extracellular_0] <-> H+ [cytosol_0] + XAN [cytosol_0] | several | 2.A.40.-.- | (Shewanella_sp._NWS_MAG_00001__testmultiplegenomes.RAST.CDS.2775 or Shewanella_sp._NWS_MAG_00001__testmultiplegenomes.RAST.CDS.2010) or Shewanella_sp._NWS_MAG_00001__testmultiplegenomes.RAST.CDS.2775 | -
rxn05148_c0: Heme transport via ABC system | H2O [cytosol_0] + ATP [cytosol_0] + Heme [extracellular_0] -> ADP [cytosol_0] + Phosphate [cytosol_0] + Heme [cytosol_0] + H+ [cytosol_0] | several | - | Shewanella_sp._NWS_MAG_00001__testmultiplegenomes.RAST.CDS.1446 or Shewanella_sp._NWS_MAG_00001__testmultiplegenomes.RAST.CDS.1447 or Shewanella_sp._NWS_MAG_00001__testmultiplegenomes.RAST.CDS.1445 or Shewanella_sp._NWS_MAG_00001__testmultiplegenomes.RAST.CDS.1448 | -
rxn05494_c0: D alanine transport via proton symport | H+ [extracellular_0] + D-Alanine [extracellular_0] <-> H+ [cytosol_0] + D-Alanine [cytosol_0] | several | 2.A.3.1.- | Shewanella_sp._NWS_MAG_00001__testmultiplegenomes.RAST.CDS.1070 | -
rxn05181_c0: Glycine betaine transport via ABC system | H2O [cytosol_0] + ATP [cytosol_0] + BET [extracellular_0] -> ADP [cytosol_0] + Phosphate [cytosol_0] + H+ [cytosol_0] + BET [cytosol_0] | several | 3.A.1.12.- | Shewanella_sp._NWS_MAG_00001__testmultiplegenomes.RAST.CDS.184 | -
rxn05579_c0: Glycine betaine transport via proton symport reversible | H+ [extracellular_0] + BET [extracellular_0] <-> H+ [cytosol_0] + BET [cytosol_0] | several | 2.A.1.6.- | Shewanella_sp._NWS_MAG_00001__testmultiplegenomes.RAST.CDS.2182 | -
rxn05215_c0: Alanine Sodium symporter | L-Alanine [extracellular_0] + Na+ [extracellular_0] -> L-Alanine [cytosol_0] + Na+ [cytosol_0] | several | - | Shewanella_sp._NWS_MAG_00001__testmultiplegenomes.RAST.CDS.1070 | -
rxn05663_c0: L-tryptophan transport in via proton symport | L-Tryptophan [extracellular_0] + H+ [extracellular_0] <-> L-Tryptophan [cytosol_0] + H+ [cytosol_0] | several | 2.A.3.1.- | Shewanella_sp._NWS_MAG_00001__testmultiplegenomes.RAST.CDS.2912 | -
rxn05153_c0: sulfate transporting ATPase | H2O [cytosol_0] + ATP [cytosol_0] + Sulfate [extracellular_0] -> ADP [cytosol_0] + Phosphate [cytosol_0] + Sulfate [cytosol_0] + H+ [cytosol_0] | several | 3.6.3.25 | Shewanella_sp._NWS_MAG_00001__testmultiplegenomes.RAST.CDS.3375 | -
rxn05195_c0: ATP phosphohydrolase ferric ion transporting | H2O [cytosol_0] + ATP [cytosol_0] + fe3 [extracellular_0] -> ADP [cytosol_0] + Phosphate [cytosol_0] + H+ [cytosol_0] + fe3 [cytosol_0] | several | 3.6.3.30, 7.2.2.e | unknown gene | -
rxn10163_c0: Tetradecanoate transport via proton symport | H+ [extracellular_0] + Myristic acid [extracellular_0] <-> H+ [cytosol_0] + Myristic acid [cytosol_0] | several | - | Shewanella_sp._NWS_MAG_00001__testmultiplegenomes.RAST.CDS.27 | -
rxn08241_c0: cobalt (Co+2) transport via diffusion (extracellular to periplasm) | Co2+ [cytosol_0] <-> Co2+ [extracellular_0] | several | - | Shewanella_sp._NWS_MAG_00001__testmultiplegenomes.RAST.CDS.3213 | -
rxn05204_c0: Guanosine ion-coupled transport | H+ [extracellular_0] + Guanosine [extracellular_0] <-> H+ [cytosol_0] + Guanosine [cytosol_0] | several | - | Shewanella_sp._NWS_MAG_00001__testmultiplegenomes.RAST.CDS.2607 | -
rxn05504_c0: arsenobetaine transport in via ABC system | H2O [cytosol_0] + ATP [cytosol_0] + ARSENOBETAINE [extracellular_0] -> ADP [cytosol_0] + Phosphate [cytosol_0] + H+ [cytosol_0] + ARSENOBETAINE [cytosol_0] | several | - | Shewanella_sp._NWS_MAG_00001__testmultiplegenomes.RAST.CDS.184 | -
rxn05551_c0: ethanolamine transport in/out via proton symport | H+ [extracellular_0] + Aminoethanol [extracellular_0] <-> H+ [cytosol_0] + Aminoethanol [cytosol_0] | several | 2.A.3.5.- | Shewanella_sp._NWS_MAG_00001__testmultiplegenomes.RAST.CDS.1330 | -
rxn05154_c0: ATP phosphohydrolase polar amino acid importing | H2O [cytosol_0] + ATP [cytosol_0] + L-Arginine [extracellular_0] -> ADP [cytosol_0] + Phosphate [cytosol_0] + L-Arginine [cytosol_0] + H+ [cytosol_0] | several | 3.6.3.21, 3.A.1.3.- | Shewanella_sp._NWS_MAG_00001__testmultiplegenomes.RAST.CDS.2060 or Shewanella_sp._NWS_MAG_00001__testmultiplegenomes.RAST.CDS.2058 or Shewanella_sp._NWS_MAG_00001__testmultiplegenomes.RAST.CDS.2061 or Shewanella_sp._NWS_MAG_00001__testmultiplegenomes.RAST.CDS.2059 | -
rxn05201_c0: Hypoxanthine ion-coupled transport | H+ [extracellular_0] + HYXN [extracellular_0] <-> H+ [cytosol_0] + HYXN [cytosol_0] | several | - | Shewanella_sp._NWS_MAG_00001__testmultiplegenomes.RAST.CDS.1049 | -
rxn05192_c0: Crotono-betaine ABC transport | H2O [cytosol_0] + ATP [cytosol_0] + crotonobetaine [extracellular_0] -> ADP [cytosol_0] + Phosphate [cytosol_0] + H+ [cytosol_0] + crotonobetaine [cytosol_0] | several | - | Shewanella_sp._NWS_MAG_00001__testmultiplegenomes.RAST.CDS.184 | -
rxn10043_c0: cytochrome-c oxidase (H+/e- = 2) | 0.5 O2 [cytosol_0] + 6 H+ [cytosol_0] + 2 Cytochrome c2+ [cytosol_0] -> H2O [cytosol_0] + 4 H+ [extracellular_0] + 2 Cytochrome c3+ [cytosol_0] | several | 1.9.3.1 | Shewanella_sp._NWS_MAG_00001__testmultiplegenomes.RAST.CDS.2402 and Shewanella_sp._NWS_MAG_00001__testmultiplegenomes.RAST.CDS.2401 and Shewanella_sp._NWS_MAG_00001__testmultiplegenomes.RAST.CDS.2399 | -
rxn05301_c0: TYRt6 | H+ [extracellular_0] + L-Tyrosine [extracellular_0] <-> H+ [cytosol_0] + L-Tyrosine [cytosol_0] | several | 2.A.3.1.- | Shewanella_sp._NWS_MAG_00001__testmultiplegenomes.RAST.CDS.3127 | -
rxn05187_c0: Vitamin ABC transport | H2O [cytosol_0] + ATP [cytosol_0] + Vitamin B12 [extracellular_0] -> ADP [cytosol_0] + Phosphate [cytosol_0] + H+ [cytosol_0] + Vitamin B12 [cytosol_0] | several | - | Shewanella_sp._NWS_MAG_00001__testmultiplegenomes.RAST.CDS.953 or Shewanella_sp._NWS_MAG_00001__testmultiplegenomes.RAST.CDS.450 | -
rxn08213_c0: choline transport via proton symport (periplasm) | H+ [extracellular_0] + Choline [extracellular_0] <-> H+ [cytosol_0] + Choline [cytosol_0] | several | - | Shewanella_sp._NWS_MAG_00001__testmultiplegenomes.RAST.CDS.1096 or Shewanella_sp._NWS_MAG_00001__testmultiplegenomes.RAST.CDS.2182 | -
rxn10161_c0: Octadecanoate transport via proton symport | H+ [extracellular_0] + ocdca [extracellular_0] <-> H+ [cytosol_0] + ocdca [cytosol_0] | several | - | Shewanella_sp._NWS_MAG_00001__testmultiplegenomes.RAST.CDS.27 | -
rxn10570_c0: Methanol diffusion | Methanol [extracellular_0] <-> Methanol [cytosol_0] | several | - | unknown gene | -
rxn05206_c0: Potassium uptake | K+ [cytosol_0] -> K+ [extracellular_0] | several | 1.A.1.-.- | Shewanella_sp._NWS_MAG_00001__testmultiplegenomes.RAST.CDS.1156 | -
rxn05605_c0: Maltose permease MAL31 | H+ [extracellular_0] + L-Malate [extracellular_0] <-> H+ [cytosol_0] + L-Malate [cytosol_0] | several | 2.A.56.-.- | Shewanella_sp._NWS_MAG_00001__testmultiplegenomes.RAST.CDS.203 | -
rxn05491_c0: adenine transport in via proton symport | H+ [extracellular_0] + Adenine [extracellular_0] <-> H+ [cytosol_0] + Adenine [cytosol_0] | several | - | Shewanella_sp._NWS_MAG_00001__testmultiplegenomes.RAST.CDS.2607 | -
rxn08070_c0: Adenosylcobalamin transport via ABC system (periplasm) | H2O [cytosol_0] + ATP [cytosol_0] + Calomide [extracellular_0] -> ADP [cytosol_0] + Phosphate [cytosol_0] + H+ [cytosol_0] + Calomide [cytosol_0] | several | 3.6.3.33 | Shewanella_sp._NWS_MAG_00001__testmultiplegenomes.RAST.CDS.953 or Shewanella_sp._NWS_MAG_00001__testmultiplegenomes.RAST.CDS.450 | -
rxn08098_c0: D-alanyl-D-alanine (DalaDala) transport via ABC system (periplasm) | H2O [cytosol_0] + ATP [cytosol_0] + Ala-Ala [extracellular_0] -> ADP [cytosol_0] + Phosphate [cytosol_0] + H+ [cytosol_0] + Ala-Ala [cytosol_0] | several | 3.6.3.23 | (Shewanella_sp._NWS_MAG_00001__testmultiplegenomes.RAST.CDS.1166 or Shewanella_sp._NWS_MAG_00001__testmultiplegenomes.RAST.CDS.2117) or Shewanella_sp._NWS_MAG_00001__testmultiplegenomes.RAST.CDS.1164 or Shewanella_sp._NWS_MAG_00001__testmultiplegenomes.RAST.CDS.1163 | -
rxn09696_c0: S adenosylmethionine permease SAM3 | S-Adenosyl-L-methionine [extracellular_0] + H+ [extracellular_0] <-> H+ [cytosol_0] + S-Adenosyl-L-methionine [cytosol_0] | several | - | unknown gene | -
rxn09690_c0: L-cysteine reversible transport via proton symport | H+ [extracellular_0] + L-Cysteine [extracellular_0] <-> H+ [cytosol_0] + L-Cysteine [cytosol_0] | several | - | unknown gene | -
rxn05669_c0: L-valine transport in via proton symport | L-Valine [extracellular_0] + H+ [extracellular_0] <-> L-Valine [cytosol_0] + H+ [cytosol_0] | several | - | unknown gene | -
rxn09678_c0: L-glutamine reversible transport via proton symport | H+ [extracellular_0] + L-Glutamine [extracellular_0] <-> H+ [cytosol_0] + L-Glutamine [cytosol_0] | several | - | unknown gene | -
rxn05243_c0: Branched chain amino acid:H+ symporter (Leucine) | H+ [extracellular_0] + L-Leucine [extracellular_0] <-> H+ [cytosol_0] + L-Leucine [cytosol_0] | several | - | unknown gene | -
rxn05645_c0: riboflavin transport in via proton symport | Riboflavin [extracellular_0] + H+ [extracellular_0] <-> Riboflavin [cytosol_0] + H+ [cytosol_0] | several | - | unknown gene | -
rxn09657_c0: Thiamine transporter | H+ [extracellular_0] + Thiamin [extracellular_0] <-> H+ [cytosol_0] + Thiamin [cytosol_0] | several | - | unknown gene | -
rxn05306_c0: PHEt6 | H+ [extracellular_0] + L-Phenylalanine [extracellular_0] <-> L-Phenylalanine [cytosol_0] + H+ [cytosol_0] | several | 2.A.3.1.- | unknown gene | -
rxn05255_c0: folate transport via proton simport | Folate [extracellular_0] + H+ [extracellular_0] <-> Folate [cytosol_0] + H+ [cytosol_0] | several | - | unknown gene | -
rxn12666_c0: Pyridoxal transport | Pyridoxal [extracellular_0] <-> Pyridoxal [cytosol_0] | several | - | unknown gene | -
rxn05508_c0: L-asparagine transport in via proton symport | H+ [extracellular_0] + L-Asparagine [extracellular_0] <-> L-Asparagine [cytosol_0] + H+ [cytosol_0] | several | - | unknown gene | -
rxn09693_c0: Biotin uptake | H+ [extracellular_0] + BIOT [extracellular_0] <-> BIOT [cytosol_0] + H+ [cytosol_0] | several | - | unknown gene | -
rxn05300_c0: THRt2 | L-Threonine [extracellular_0] + H+ [extracellular_0] <-> L-Threonine [cytosol_0] + H+ [cytosol_0] | several | - | unknown gene | -
rxn05308_c0: Pantothenate reversible transport via proton symport | H+ [extracellular_0] + PAN [extracellular_0] <-> PAN [cytosol_0] + H+ [cytosol_0] | several | - | unknown gene | -
rxn05652_c0: spermidine transport in via proton antiport | Spermidine [cytosol_0] + H+ [extracellular_0] <-> Spermidine [extracellular_0] + H+ [cytosol_0] | several | - | unknown gene | -
rxn05299_c0: HISt2 | H+ [extracellular_0] + L-Histidine [extracellular_0] <-> H+ [cytosol_0] + L-Histidine [cytosol_0] | several | - | unknown gene | -
rxn05244_c0: Branched chain amino acid:H+ symporter (Isoleucine) | L-Isoleucine [extracellular_0] + H+ [extracellular_0] <-> H+ [cytosol_0] + L-Isoleucine [cytosol_0] | several | - | unknown gene | -
rxn05310_c0: Nicotinate transport Plasma membrane | Niacin [extracellular_0] <-> Niacin [cytosol_0] | several | - | unknown gene | -
rxn09672_c0: L-methionine reversible transport via proton symport | L-Methionine [extracellular_0] + H+ [extracellular_0] <-> H+ [cytosol_0] + L-Methionine [cytosol_0] | several | - | unknown gene | -
rxn05582_c0: glycine transport in/out via proton symport | H+ [extracellular_0] + Glycine [extracellular_0] <-> Glycine [cytosol_0] + H+ [cytosol_0] | several | 2.A.3.1.- | unknown gene | -
rxn05618_c0: manganese transport in via proton symport | Mn2+ [extracellular_0] + H+ [extracellular_0] -> H+ [cytosol_0] + Mn2+ [cytosol_0] | several | 2.A.55.-.- | unknown gene | -
rxn08233_c0: Chlorideproton antiport | H+ [cytosol_0] + 2 Cl- [extracellular_0] -> 2 Cl- [cytosol_0] + H+ [extracellular_0] | several | - | unknown gene | -
rxn05528_c0: Copper transporting ATPase | H2O [cytosol_0] + ATP [cytosol_0] + Cu2+ [cytosol_0] -> ADP [cytosol_0] + Phosphate [cytosol_0] + Cu2+ [extracellular_0] + H+ [cytosol_0] | several | 3.6.3.-, 3.6.3.4, 3.A.3.-.- | Shewanella_sp._NWS_MAG_00001__testmultiplegenomes.RAST.CDS.2252 | -
rxn10481_c0: Copper transport via ABC system | H2O [cytosol_0] + ATP [cytosol_0] + Cu2+ [extracellular_0] -> ADP [cytosol_0] + Phosphate [cytosol_0] + Cu2+ [cytosol_0] + H+ [cytosol_0] | several | - | Shewanella_sp._NWS_MAG_00001__testmultiplegenomes.RAST.CDS.2252 | -
rxn05221_c0: Na plus Proline L symporter | L-Proline [extracellular_0] + Na+ [extracellular_0] <-> L-Proline [cytosol_0] + Na+ [cytosol_0] | several | - | Shewanella_sp._NWS_MAG_00001__testmultiplegenomes.RAST.CDS.2034 | -
rxn05638_c0: L-proline transport in via proton symport | H+ [cytosol_0] + L-Proline [cytosol_0] -> H+ [extracellular_0] + L-Proline [extracellular_0] | several | - | unknown gene | -
rxn08187_c0: Lysine/Cadaverine antiporter (periplasm) | L-Lysine [extracellular_0] + H+ [extracellular_0] + Cadaverine [cytosol_0] <-> L-Lysine [cytosol_0] + H+ [cytosol_0] + Cadaverine [extracellular_0] | several | - | Shewanella_sp._NWS_MAG_00001__testmultiplegenomes.RAST.CDS.1574 or Shewanella_sp._NWS_MAG_00001__testmultiplegenomes.RAST.CDS.137 or Shewanella_sp._NWS_MAG_00001__testmultiplegenomes.RAST.CDS.1941 | -
rxn05305_c0: L lysine transport out via proton antiport reversible | L-Lysine [cytosol_0] + H+ [extracellular_0] <-> L-Lysine [extracellular_0] + H+ [cytosol_0] | several | - | Shewanella_sp._NWS_MAG_00001__testmultiplegenomes.RAST.CDS.1975 | -
rxn05298_c0: Na plus glutamate symport | L-Glutamate [extracellular_0] + Na+ [extracellular_0] <-> L-Glutamate [cytosol_0] + Na+ [cytosol_0] | several | - | (Shewanella_sp._NWS_MAG_00001__testmultiplegenomes.RAST.CDS.910 or Shewanella_sp._NWS_MAG_00001__testmultiplegenomes.RAST.CDS.1117 or Shewanella_sp._NWS_MAG_00001__testmultiplegenomes.RAST.CDS.1229) or Shewanella_sp._NWS_MAG_00001__testmultiplegenomes.RAST.CDS.2898 | -
rxn08628_c0: 4-aminobutyrate/glutamate antiport (periplasm) | L-Glutamate [extracellular_0] + GABA [cytosol_0] <-> L-Glutamate [cytosol_0] + GABA [extracellular_0] | several | - | Shewanella_sp._NWS_MAG_00001__testmultiplegenomes.RAST.CDS.3236 | -
rxn05297_c0: GLUt2 | L-Glutamate [cytosol_0] + H+ [cytosol_0] -> L-Glutamate [extracellular_0] + H+ [extracellular_0] | several | - | Shewanella_sp._NWS_MAG_00001__testmultiplegenomes.RAST.CDS.3250 or Shewanella_sp._NWS_MAG_00001__testmultiplegenomes.RAST.CDS.2898 | -
rxn08924_c0: Mg2 plus importing ATPase | H2O [cytosol_0] + ATP [cytosol_0] + Mg [extracellular_0] -> ADP [cytosol_0] + Phosphate [cytosol_0] + H+ [cytosol_0] + Mg [cytosol_0] | several | 3.6.3.2, 7.2.2.m | unknown gene | -
rxn05616_c0: magnesium transport in/out via permease (no H+) | Mg [cytosol_0] <-> Mg [extracellular_0] | several | 1.A.35.-.- | Shewanella_sp._NWS_MAG_00001__testmultiplegenomes.RAST.CDS.3213 | -